SRR22360824_bin.17 (ParkinsonLab/Chicken_microbiome): thiazole component of thiamine diphosphate biosynthesis II
Organism: an organism or community that the file does not name
3 reactions and 2 genes.

- H+ + Pyruvate + Glyceraldehyde3-phosphate => CO2 + 1-deoxy-D-xylulose5-phosphate in the cytosol. 1-Deoxy-D-xylulose-5-phosphate pyruvate-lyase (carboxylating) (EC 2.2.1.7, 4.1.3.37), encoded by k141_156743_4756_6648.
- L-Cysteine + a [ThiI sulfur-carrier protein]-L-cysteine => L-Alanine + a ThiI persulfide in the cytosol. RXN-9787 (EC 2.8.1.7), encoded by k141_134918_11942_10749.
- a ThiI persulfide + Adenylated-ThiS-Proteins + 2 Reducedferredoxin => AMP + a [ThiI sulfur-carrier protein]-L-cysteine + C-terminal Gly-NH-CH(2)-C(O)SH residue + 2 Oxidizedferredoxin in the cytosol. RXN-9788 (EC 2.8.1.7), encoded by k141_134918_11942_10749.